One subsystem of KBase model GCF_001020955.1, a genome-scale metabolic model of Thioalkalivibrio versutus: 3 reactions and 2 genes.
The model file names no subsystems; reactions are grouped by the subsystem or pathway that their identifiers have in BiGG, VMH, KEGG or MetaCyc, so a group may be only a fragment of its pathway.

- L-Alanine ⇌ D-Alanine in the cytosol. alanine racemase (EC 5.1.1.1), encoded by TVD_RS10840.
- 2-Oxoglutarate + D-Alanine ⇌ Pyruvate + D-Glutamate in the cytosol. D-Alanine:2-oxoglutarate aminotransferase (EC 2.6.1.21), encoded by TVD_RS11035.
- ATP + 2 D-Alanine → ADP + Phosphate + H+ + Ala-Ala in the cytosol. D-AlanineD-Alanine ligase (ADP-forming) (EC 6.3.2.4), no gene assigned.

Genes: TVD_RS11035, TVD_RS10840

Subsystem: D-Alanine metabolism